A KEGG organism pathway
Organism: Rhizobium leguminosarum bv. trifolii WSM2304 (Prokaryotes > Bacteria > Alphaproteobacteria > Rhizobium)
Genes are placed on KEGG's reference pathway by orthology. The organism may not use every step.
Only part of this genome's gene assignments is listed here.

## Reactions
Homogentisate => 4-Maleylacetoacetate. Homogentisate + Oxygen <=> 4-Maleylacetoacetate (R02519, EC 1.13.11.5). Catalysed by homogentisate 1,2-dioxygenase: Rleg2_1407.
4-Maleylacetoacetate <=> 4-Fumarylacetoacetate (R03181, EC 5.2.1.2). Catalysed by maleylacetoacetate isomerase: Rleg2_1409, Rleg2_2048.
4-Fumarylacetoacetate => Fumarate + Acetoacetate. Acetoacetate + Fumarate <=> 4-Fumarylacetoacetate + H2O (R01364, EC 3.7.1.2). Catalysed by fumarylacetoacetate (FAA) hydrolase: Rleg2_1408.
Lactoyl-CoA => (S)-Lactate. Lactoyl-CoA + Acetate <=> (S)-Lactate + Acetyl-CoA (R05508, EC 2.8.3.1). Catalysed by propionate CoA-transferase: Rleg2_1375.
Acrylonitrile => Acrylamide. Acrylamide <=> Acrylonitrile + H2O (R05379, EC 4.2.1.84). Catalysed by nitrile hydratase subunit alpha: Rleg2_2526, Rleg2_4711; nitrile hydratase subunit beta: Rleg2_2525, Rleg2_4710.
Acrylamide => Acrylic acid. Acrylic acid + Ammonia <=> Acrylamide + H2O (R05551, EC 3.5.1.4). Catalysed by amidase: Rleg2_5699, Rleg2_6284, Rleg2_6344, Rleg2_6359, Rleg2_6378.
3-Vinylcatechol => 2-Hydroxy-6-oxoocta-2,4,7-trienoate. 3-Vinylcatechol + Oxygen <=> 2-Hydroxy-6-oxoocta-2,4,7-trienoate (R05404, EC 1.13.11.2). Catalysed by catechol 2,3-dioxygenase: Rleg2_0865.
Phenylacetonitrile => 2-Phenylacetamide. Phenylacetonitrile + H2O <=> 2-Phenylacetamide (R07854, EC 4.2.1.84). Catalysed by nitrile hydratase subunit alpha: Rleg2_2526, Rleg2_4711; nitrile hydratase subunit beta: Rleg2_2525, Rleg2_4710.
2-Phenylacetamide => Phenylacetic acid. 2-Phenylacetamide + H2O <=> Phenylacetic acid + Ammonia (R02540, EC 3.5.1.4). Catalysed by amidase: Rleg2_5699, Rleg2_6284, Rleg2_6344, Rleg2_6359, Rleg2_6378.
Phenylacetonitrile => Phenylacetic acid. Phenylacetonitrile + 2 H2O <=> Phenylacetic acid + Ammonia (R07855, EC 3.5.5.1). Catalysed by nitrilase: Rleg2_5009.

This pathway is Styrene degradation - Rhizobium leguminosarum bv. trifolii WSM2304.
KEGG pathway rlt00643
Class: Metabolism > Xenobiotics biodegradation and metabolism
